model (mjenior/Klebsiella_2021): Pyruvate metabolism
Organism: Klebsiella pneumoniae subsp. pneumoniae MGH 78578
3 reactions and 7 genes.
The model file names no subsystems; reactions are grouped by the subsystem or pathway that their identifiers have in BiGG, VMH, KEGG or MetaCyc, so a group may be only a fragment of its pathway.

1. Acetate kinase (ACKr), EC 2.7.2.15, 2.7.2.1
   Acetate + ATP C10H12N5O13P3 => Acetyl phosphate + ADP C10H12N5O10P2  (cytosol)
   Genes: purT or ackA or tdcD

2. Phosphotransacetylase (PTAr), EC 2.3.1.8
   Acetyl phosphate + CoA => Acetyl-CoA + Phosphate  (cytosol)
   Genes: eutI or pta

3. Acetaldehyde dehydrogenase (acetylating) (ACALD), EC 1.2.1.10
   Acetaldehyde + CoA + NAD+ => Acetyl-CoA + H+ + NADH  (cytosol)
   Genes: adhE or mhpF

Genes: purT, ackA, tdcD, adhE, mhpF, eutI, pta